Cardiolipin Biosynthesis CL(16:0/i-16:0/18:2(9Z,11Z)/i-20:0) (SMP0208554)

Organism: Homo sapiens
Category: Metabolite Pathway / Metabolic

Description:
Cardiolipin (CL) is an important component of the inner mitochondrial membrane where it constitutes about 20% of the total lipid composition. It is essential for the optimal function of numerous enzymes that are involved in mitochondrial energy metabolism (Wikipedia). Cardiolipin biosynthesis occurs mainly in the mitochondria, but there also exists an alternative synthesis route for CDP-diacylglycerol that takes place in the endoplasmic reticulum. This second route may supplement this pathway. All membrane-localized enzymes are coloured dark green in the image. First, dihydroxyacetone phosphate (or glycerone phosphate) from glycolysis is used by the cytosolic enzyme glycerol-3-phosphate dehydrogenase [NAD(+)] to synthesize sn-glycerol 3-phosphate. Second, the mitochondrial outer membrane enzyme glycerol-3-phosphate acyltransferase esterifies an acyl-group to the sn-1 position of sn-glycerol 3-phosphate to form 1-acyl-sn-glycerol 3-phosphate (lysophosphatidic acid or LPA). Third, the enzyme 1-acyl-sn-glycerol-3-phosphate acyltransferase converts LPA into phosphatidic acid (PA or 1,2-diacyl-sn-glycerol 3-phosphate) by esterifying an acyl-group to the sn-2 position of the glycerol backbone. PA is then transferred to the inner mitochondrial membrane to continue cardiolipin synthesis. Fourth, magnesium-dependent phosphatidate cytidylyltransferase catalyzes the conversion of PA into CDP-diacylglycerol. Fifth, CDP-diacylglycerol--glycerol-3-phosphate 3-phosphatidyltransferase synthesizes phosphatidylglycerophosphate (PGP). Sixth, phosphatidylglycerophosphatase and protein-tyrosine phosphatase dephosphorylates PGP to form phosphatidylglycerol (PG). Last, cardiolipin synthase catalyzes the synthesis of cardiolipin by transferring a phosphatidyl group from a second CDP-diacylglycerol to PG. It requires a divalent metal cation cofactor.

Proteins:
Glycerol-3-phosphate dehydrogenase [NAD(+)], cytoplasmic (GPD1, P21695); 1-Acyl-sn-glycerol-3-phosphate acyltransferase epsilon (AGPAT5, Q9NUQ2); Phosphatidate cytidylyltransferase 2 (CDS2, O95674); CDP-diacylglycerol--glycerol-3-phosphate 3-phosphatidyltransferase, mitochondrial (PGS1, Q32NB8); Phosphatidylglycerophosphatase and protein-tyrosine phosphatase 1 (PTPMT1, Q8WUK0); Cardiolipin synthase (CRLS1, Q9UJA2); Glycerol-3-phosphate acyltransferase

Genes in the diagram:
GPAM

Metabolites:
CDP-DG(18:2(9Z,11Z)/i-20:0); Coenzyme A; Cytidine monophosphate; Cytidine triphosphate; Dihydroxyacetone phosphate; Glycerol 3-phosphate; Hydrogen Ion; Isohexadecanoyl-CoA; LysoPA(16:0/0:0); NAD; NADH; PG(16:0/16:0); Phosphate; Pyrophosphate; Water

Reactions among these elements:
1. Dihydroxyacetone phosphate + NADH => Glycerol 3-phosphate + NAD; enzyme: Glycerol-3-phosphate dehydrogenase [NAD(+)], cytoplasmic (GPD1)

References:
PMID 16678169, PMID 21173190, PMID 22409430, PMID 16460752, PMID 24549054, PMID 7772607, PMID 14702039, PMID 17974005